filtered-Reactions.tbl (DriesClose/Validation-PaRMMoSaHN): cob(II)yrinate a,c-diamide biosynthesis II (late cobalt incorporation)
Organism: an organism or community that the file does not name
6 reactions and 3 genes.

1. S-Adenosyl-L-methionine:uroporphyrin-III C-methyltransferase, EC 2.1.1.107
   2 S-Adenosyl-L-methionine + UroporphyrinogenIII ⇌ H+ + 2 S-Adenosyl-homocysteine + Precorrin 2  (cytosol)
   Genes: BPNJPA_05215

2. S-adenosyl-L-methionine:precorrin-4 C11 methyltransferase, EC 2.1.1.133
   S-Adenosyl-L-methionine + Precorrin 4 ⇌ H+ + S-Adenosyl-homocysteine + Precorrin 5  (cytosol)
   Genes: BPNJPA_05160

3. S-adenosyl-L-methionine:uroporphyrinogen-III C-methyltransferase, EC 2.1.1.107
   S-Adenosyl-L-methionine + UroporphyrinogenIII ⇌ H+ + S-Adenosyl-homocysteine + Precorrin 1  (cytosol)
   Genes: BPNJPA_05215

4. S-adenosyl-L-methionine:precorrin-1 C-methyltransferase, EC 2.1.1.107
   S-Adenosyl-L-methionine + Precorrin 1 ⇌ S-Adenosyl-homocysteine + Precorrin 2  (cytosol)
   Genes: BPNJPA_05215

5. hydrogenobyrinic-acid-a,c-diamide:cobalt cobalt-ligase (ADP-forming), EC 6.6.1.2
   H2O + ATP + Co2+ + Hydrogenobyrinate diamide ⇌ 5 H+ + ADP + Phosphate + Cob(II)yrinate diamide  (cytosol)
   Genes: BPNJPA_05855

6. cobalt-precorrin-4 methyltransferase, EC 2.1.1.133
   S-Adenosyl-L-methionine + Cobalt-precorrin 4 → H+ + S-Adenosyl-homocysteine + Cobalt-precorrin 5  (cytosol)
   Genes: BPNJPA_05160